AGORA2 Acinetobacter baumannii WC A 694: Transport, periplasmatic (part 2 of 2)
Organism: Acinetobacter baumannii WC A 694
309 reactions.

- ATP [cytosol] + Glycylphenylalanine [periplasm] + Water [cytosol] → ADP [cytosol] + Glycylphenylalanine [cytosol] + proton [cytosol] + hydrogenphosphate [cytosol]. Glycyl-L-phenylalanine transport via ABC system, periplasmatic, no gene assigned.
- Glycylproline [extracellular space] ⇌ Glycylproline [periplasm]. Glycylproline diffusion extracellular to periplasm, no gene assigned.
- ATP [cytosol] + Glycylproline [periplasm] + Water [cytosol] → ADP [cytosol] + Glycylproline [cytosol] + proton [cytosol] + hydrogenphosphate [cytosol]. Glycyl-L-proline transport via ABC system, periplasmatic, no gene assigned.
- Glycyl-L-tyrosine [extracellular space] ⇌ Glycyl-L-tyrosine [periplasm]. Glycyl-L-tyrosine diffusion extracellular to periplasm, no gene assigned.
- ATP [cytosol] + Glycyl-L-tyrosine [periplasm] + Water [cytosol] → ADP [cytosol] + Glycyl-L-tyrosine [cytosol] + proton [cytosol] + hydrogenphosphate [cytosol]. Glycyl-L-tyrosine transport via ABC system, periplasmatic, no gene assigned.
- Glycine [extracellular space] ⇌ Glycine [periplasm]. Glycine diffusion extracellular to periplasm, no gene assigned.
- Glycine [periplasm] + proton [periplasm] ⇌ Glycine [cytosol] + proton [cytosol]. Glycine Reversible Transport via Proton Symport, periplasmatic, no gene assigned.
- Water [extracellular space] ⇌ Water [periplasm]. Water diffusion extracellular to periplasm, no gene assigned.
- Water [periplasm] ⇌ Water [cytosol]. H2O Transport via Diffusion, periplasmatic, no gene assigned.
- Malonate [extracellular space] ⇌ Malonate [periplasm]. Malonate diffusion extracellular to periplasm, no gene assigned.
- Malonate [periplasm] + Sodium [periplasm] ⇌ Malonate [cytosol] + Sodium [cytosol]. Transport of malonate [extraorganism-cytosol](secondary symport), periplasmatic, no gene assigned.
- Hexadecanoate (n-C16:0) [extracellular space] ⇌ Hexadecanoate (n-C16:0) [periplasm]. Hexadecanoate (n-C16:0) diffusion extracellular to periplasm, no gene assigned.
- proton [periplasm] + Hexadecanoate (n-C16:0) [periplasm] → proton [cytosol] + Hexadecanoate (n-C16:0) [cytosol]. Hexadecanoate transport via proton symport, periplasmatic, no gene assigned.
- hexanesulfonate [extracellular space] ⇌ hexanesulfonate [periplasm]. hexanesulfonate diffusion extracellular to periplasm, no gene assigned.
- ATP [cytosol] + Water [cytosol] + hexanesulfonate [periplasm] → ADP [cytosol] + proton [cytosol] + hexanesulfonate [cytosol] + hydrogenphosphate [cytosol]. hexanesulfonate transport via ABC system, periplasmatic, no gene assigned.
- ATP [cytosol] + Water [cytosol] + Hg2+ [cytosol] → ADP [cytosol] + proton [cytosol] + Hg2+ [periplasm] + hydrogenphosphate [cytosol]. Mercury (Hg+2) ABC transporter, periplasmatic, no gene assigned.
- Hg2+ [extracellular space] ⇌ Hg2+ [periplasm]. Hg2+ diffusion extracellular to periplasm, no gene assigned.
- L-histidine [extracellular space] ⇌ L-histidine [periplasm]. L-histidine diffusion extracellular to periplasm, no gene assigned.
- L-histidine [cytosol] ⇌ L-histidine [periplasm]. Transport of L-Histidine by Y+ Transporter, periplasmatic, no gene assigned.
- ATP [cytosol] + Water [cytosol] + L-histidine [periplasm] → ADP [cytosol] + proton [cytosol] + L-histidine [cytosol] + hydrogenphosphate [cytosol]. L-histidine transport via ABC system, periplasmatic (EC 3.6.3.21), no gene assigned.
- proton [periplasm] + L-histidine [periplasm] → proton [cytosol] + L-histidine [cytosol]. L histidine transport in via proton symport, periplasmatic, no gene assigned.
- Hypoxanthine [extracellular space] ⇌ Hypoxanthine [periplasm]. Hypoxanthine diffusion extracellular to periplasm, no gene assigned.
- Hypoxanthine [periplasm] ⇌ Hypoxanthine [cytosol]. Hypoxanthine Transport, periplasmatic, no gene assigned.
- proton [extracellular space] ⇌ proton [periplasm]. proton diffusion extracellular to periplasm, no gene assigned.
- L-isoleucine [extracellular space] ⇌ L-isoleucine [periplasm]. L-isoleucine diffusion extracellular to periplasm, no gene assigned.
- proton [periplasm] + L-isoleucine [periplasm] ⇌ proton [cytosol] + L-isoleucine [cytosol]. L-isoleucine reversible transport via proton symport, periplasmatic, no gene assigned.
- Isethionic acid [extracellular space] ⇌ Isethionic acid [periplasm]. Isethionic acid diffusion extracellular to periplasm, no gene assigned.
- ATP [cytosol] + Water [cytosol] + Isethionic acid [periplasm] → ADP [cytosol] + proton [cytosol] + Isethionic acid [cytosol] + hydrogenphosphate [cytosol]. isethionate transport via ABC system, periplasmatic, no gene assigned.
- D-lactate [extracellular space] ⇌ D-lactate [periplasm]. D-lactate diffusion extracellular to periplasm, no gene assigned.
- proton [periplasm] + D-lactate [periplasm] ⇌ proton [cytosol] + D-lactate [cytosol]. D-Lactate Transport via Proton Symport, periplasmatic, no gene assigned.
- L-lactate [extracellular space] ⇌ L-lactate [periplasm]. L-lactate diffusion extracellular to periplasm, no gene assigned.
- proton [periplasm] + L-lactate [periplasm] ⇌ proton [cytosol] + L-lactate [cytosol]. L-Lactate Reversible Transport via Proton Symport, periplasmatic, no gene assigned.
- L-cysteate(1-) [extracellular space] ⇌ L-cysteate(1-) [periplasm]. L-cysteate(1-) diffusion extracellular to periplasm, no gene assigned.
- L-cysteate(1-) [periplasm] + ATP [cytosol] + Water [cytosol] → L-cysteate(1-) [cytosol] + ADP [cytosol] + proton [cytosol] + hydrogenphosphate [cytosol]. L-cysteate transport via ABC system, periplasmatic, no gene assigned.
- L-leucine [extracellular space] ⇌ L-leucine [periplasm]. L-leucine diffusion extracellular to periplasm, no gene assigned.
- proton [periplasm] + L-leucine [periplasm] ⇌ proton [cytosol] + L-leucine [cytosol]. L-leucine reversible transport via proton symport, periplasmatic, no gene assigned.
- L-lysine [extracellular space] ⇌ L-lysine [periplasm]. L-lysine diffusion extracellular to periplasm, no gene assigned.
- proton [periplasm] + L-lysine [cytosol] → proton [cytosol] + L-lysine [periplasm]. L-lysine transport out via proton antiport (cytoplasm to extracellular), periplasmatic, no gene assigned.
- Maltose [extracellular space] ⇌ Maltose [periplasm]. Maltose diffusion extracellular to periplasm, no gene assigned.
- Maltose [periplasm] + Phosphoenolpyruvate [cytosol] → Maltose 6-phosphate [cytosol] + Pyruvate [cytosol]. maltose transport via PEP:Pyr PTS, periplasmatic, no gene assigned.
- L-malate [extracellular space] ⇌ L-malate [periplasm]. (S)-malate(2-) diffusion extracellular to periplasm, no gene assigned.
- 2 proton [periplasm] + L-malate [periplasm] → 2 proton [cytosol] + L-malate [cytosol]. Malate transport via proton symport (2 H), periplasmatic, no gene assigned.
- proton [periplasm] + L-malate [periplasm] ⇌ proton [cytosol] + L-malate [cytosol]. L-malate reversible transport via proton symport, periplasmatic, no gene assigned.
- D-Mannose [extracellular space] ⇌ D-Mannose [periplasm]. D-Mannose diffusion extracellular to periplasm, no gene assigned.
- D-Mannose [periplasm] + Phosphoenolpyruvate [cytosol] → D-Mannose 6-phosphate [cytosol] + Pyruvate [cytosol]. D-mannose transport via PEP:Pyr PTS, periplasmatic, no gene assigned.
- methanol [extracellular space] ⇌ methanol [periplasm]. methanol diffusion extracellular to periplasm, no gene assigned.
- methanol [periplasm] ⇌ methanol [cytosol]. Methanol Diffusion, periplasmatic, no gene assigned.
- L-methionyl-L-alanine [extracellular space] ⇌ L-methionyl-L-alanine [periplasm]. L-methionyl-L-alanine diffusion extracellular to periplasm, no gene assigned.
- ATP [cytosol] + Water [cytosol] + L-methionyl-L-alanine [periplasm] → ADP [cytosol] + proton [cytosol] + L-methionyl-L-alanine [cytosol] + hydrogenphosphate [cytosol]. L-methionyl-L-alanine transport via ABC system, periplasmatic, no gene assigned.
- L-methionine-R-sulfoxide [extracellular space] ⇌ L-methionine-R-sulfoxide [periplasm]. L-methionine-R-sulfoxide diffusion extracellular to periplasm, no gene assigned.
- ATP [cytosol] + Water [cytosol] + L-methionine-R-sulfoxide [periplasm] → ADP [cytosol] + proton [cytosol] + L-methionine-R-sulfoxide [cytosol] + hydrogenphosphate [cytosol]. L-methionine R-oxide transport via ABC system, periplasmatic, no gene assigned.
- L-Methionine Sulfoxide [extracellular space] ⇌ L-Methionine Sulfoxide [periplasm]. L-Methionine Sulfoxide diffusion extracellular to periplasm, no gene assigned.
- ATP [cytosol] + Water [cytosol] + L-Methionine Sulfoxide [periplasm] → ADP [cytosol] + proton [cytosol] + L-Methionine Sulfoxide [cytosol] + hydrogenphosphate [cytosol]. L-methionine S-oxide transport via ABC system, periplasmatic, no gene assigned.
- D-Methionine [extracellular space] ⇌ D-Methionine [periplasm]. D-Methionine diffusion extracellular to periplasm, no gene assigned.
- ATP [cytosol] + Water [cytosol] + D-Methionine [periplasm] → ADP [cytosol] + proton [cytosol] + D-Methionine [cytosol] + hydrogenphosphate [cytosol]. D-methionine transport via ABC system, periplasmatic, no gene assigned.
- L-methionine [extracellular space] ⇌ L-methionine [periplasm]. L-methionine diffusion extracellular to periplasm, no gene assigned.
- ATP [cytosol] + Water [cytosol] + L-methionine [periplasm] → ADP [cytosol] + proton [cytosol] + L-methionine [cytosol] + hydrogenphosphate [cytosol]. L-methionine transport via ABC system, periplasmatic, no gene assigned.
- magnesium [extracellular space] ⇌ magnesium [periplasm]. magnesium diffusion extracellular to periplasm, no gene assigned.
- ATP [cytosol] + Water [cytosol] + magnesium [periplasm] → ADP [cytosol] + proton [cytosol] + magnesium [cytosol] + hydrogenphosphate [cytosol]. magnesium transport via ABC system, periplasmatic, no gene assigned.
- magnesium [cytosol] ⇌ magnesium [periplasm]. magnesium transport in/out via permease (no H+), periplasmatic, no gene assigned.
- Menaquinone 8 [cytosol] ⇌ Menaquinone 8 [periplasm]. Menaquinone Secretion/ Uptake (Menaquinone 8), periplasmatic, no gene assigned.
- Menaquinone 8 [extracellular space] ⇌ Menaquinone 8 [periplasm]. Menaquinone 8 diffusion extracellular to periplasm, no gene assigned.
- Mn2+ [extracellular space] ⇌ Mn2+ [periplasm]. Mn2+ diffusion extracellular to periplasm, no gene assigned.
- proton [periplasm] + Mn2+ [periplasm] → proton [cytosol] + Mn2+ [cytosol]. manganese transport in via proton symport, periplasmatic, no gene assigned.
- D-Mannitol [extracellular space] ⇌ D-Mannitol [periplasm]. D-Mannitol diffusion extracellular to periplasm, no gene assigned.
- D-Mannitol [periplasm] + Phosphoenolpyruvate [cytosol] → D-Mannitol 1-phosphate [cytosol] + Pyruvate [cytosol]. mannitol transport via PEP:Pyr PTS, periplasmatic, no gene assigned.
- 3-(n-Morpholino)Propanesulfonic Acid [extracellular space] ⇌ 3-(n-Morpholino)Propanesulfonic Acid [periplasm]. 3-(n-Morpholino)Propanesulfonic Acid diffusion extracellular to periplasm, no gene assigned.
- ATP [cytosol] + Water [cytosol] + 3-(n-Morpholino)Propanesulfonic Acid [periplasm] → ADP [cytosol] + proton [cytosol] + 3-(n-Morpholino)Propanesulfonic Acid [cytosol] + hydrogenphosphate [cytosol]. MOPS transport via ABC system, periplasmatic, no gene assigned.
- methanesulfonate [extracellular space] ⇌ methanesulfonate [periplasm]. methanesulfonate diffusion extracellular to periplasm, no gene assigned.
- ATP [cytosol] + Water [cytosol] + methanesulfonate [periplasm] → ADP [cytosol] + proton [cytosol] + methanesulfonate [cytosol] + hydrogenphosphate [cytosol]. methanesulfonate transport via ABC system (periplasm), periplasmatic, no gene assigned.
- Sodium [extracellular space] ⇌ Sodium [periplasm]. Sodium diffusion extracellular to periplasm, no gene assigned.
- Nicotinate [extracellular space] ⇌ Nicotinate [periplasm]. Nicotinate diffusion extracellular to periplasm, no gene assigned.
- Nicotinate [periplasm] → Nicotinate [cytosol]. Uptake of Nicotinic Acid , periplasmatic, no gene assigned.
- Nitrosochloramphenicol [extracellular space] ⇌ Nitrosochloramphenicol [periplasm]. Nitrosochloramphenicol diffusion extracellular to periplasm, no gene assigned.
- Nitrosochloramphenicol [periplasm] ⇌ Nitrosochloramphenicol [cytosol]. Nitrosochloramphenicol transport, reversible, hypothetical reaction, periplasmatic, no gene assigned.
- Ammonium [periplasm] ⇌ Ammonium [cytosol]. Transport of Ammonium ion, periplasmatic, no gene assigned.
- Ammonium [extracellular space] ⇌ Ammonium [periplasm]. Ammonium diffusion extracellular to periplasm, no gene assigned.
- Nitrite [extracellular space] ⇌ Nitrite [periplasm]. Nitrite diffusion extracellular to periplasm, no gene assigned.
- Nitrate [extracellular space] ⇌ Nitrate [periplasm]. Nitrate diffusion extracellular to periplasm, no gene assigned.
- ATP [cytosol] + Water [cytosol] + Nitrate [periplasm] → ADP [cytosol] + proton [cytosol] + Nitrate [cytosol] + hydrogenphosphate [cytosol]. nitrate transport via ABC system, periplasmatic (EC 3.6.3.26), no gene assigned.
- proton [periplasm] + Nitrate [periplasm] → proton [cytosol] + Nitrate [cytosol]. nitrate transport in via proton symport, periplasmatic, no gene assigned.
- Nitrazepam, Benzalin, Neozepam [extracellular space] ⇌ Nitrazepam, Benzalin, Neozepam [periplasm]. Nitrazepam, Benzalin, Neozepam diffusion extracellular to periplasm, no gene assigned.
- Nitrazepam, Benzalin, Neozepam [periplasm] ⇌ Nitrazepam, Benzalin, Neozepam [cytosol]. Nitrazepam transport, reversible, hypothetical reaction, periplasmatic, no gene assigned.
- O2 [periplasm] → O2 [cytosol]. O2 transport in via diffusion, periplasmatic, no gene assigned.
- O2 [extracellular space] ⇌ O2 [periplasm]. O2 diffusion extracellular to periplasm, no gene assigned.
- octadecanoate (n-C18:0) [extracellular space] ⇌ octadecanoate (n-C18:0) [periplasm]. octadecanoate (n-C18:0) diffusion extracellular to periplasm, no gene assigned.
- proton [periplasm] + octadecanoate (n-C18:0) [periplasm] → proton [cytosol] + octadecanoate (n-C18:0) [cytosol]. Octadecanoate transport via proton symport, periplasmatic, no gene assigned.
- oxalate(2-) [cytosol] → oxalate(2-) [periplasm]. Oxalate secretion by diffusion, periplasmatic, no gene assigned.
- oxalate(2-) [extracellular space] ⇌ oxalate(2-) [periplasm]. oxalate(2-) diffusion extracellular to periplasm, no gene assigned.
- phenylacetate [extracellular space] ⇌ phenylacetate [periplasm]. phenylacetate diffusion extracellular to periplasm, no gene assigned.
- proton [periplasm] + phenylacetate [periplasm] ⇌ proton [cytosol] + phenylacetate [cytosol]. phenylacetate transport in via proton symporter, periplasmatic, no gene assigned.
- Lead [extracellular space] ⇌ Lead [periplasm]. Lead diffusion extracellular to periplasm, no gene assigned.
- ATP [cytosol] + Water [cytosol] + Lead [cytosol] → ADP [cytosol] + proton [cytosol] + Lead [periplasm] + hydrogenphosphate [cytosol]. Lead (Pb+2) ABC transporter, periplasmatic, no gene assigned.
- Protoheme [extracellular space] ⇌ Protoheme [periplasm]. Protoheme diffusion extracellular to periplasm, no gene assigned.
- ATP [cytosol] + Water [cytosol] + Protoheme [periplasm] → ADP [cytosol] + proton [cytosol] + Protoheme [cytosol] + hydrogenphosphate [cytosol]. Heme transport via ABC system, periplasmatic, no gene assigned.
- L-phenylalanine [extracellular space] ⇌ L-phenylalanine [periplasm]. L-phenylalanine diffusion extracellular to periplasm, no gene assigned.
- proton [periplasm] + L-phenylalanine [periplasm] → proton [cytosol] + L-phenylalanine [cytosol]. L-phenylalanine transport via proton symport, periplasmatic, no gene assigned.
- L-phenylalanine [periplasm] ⇌ L-phenylalanine [cytosol]. Transport of L-Phenylalanine  via Diffusion, periplasmatic, no gene assigned.
- keto-phenylpyruvate [extracellular space] ⇌ keto-phenylpyruvate [periplasm]. keto-phenylpyruvate diffusion extracellular to periplasm, no gene assigned.
- proton [periplasm] + keto-phenylpyruvate [periplasm] ⇌ proton [cytosol] + keto-phenylpyruvate [cytosol]. Phenylpyruvate transport in via proton symport reversible, periplasmatic, no gene assigned.
- Pimelate [extracellular space] ⇌ Pimelate [periplasm]. Pimelate diffusion extracellular to periplasm, no gene assigned.
- Pimelate [periplasm] ⇌ Pimelate [cytosol]. pimelate transport via diffusion, reversible, periplasmatic, no gene assigned.
- ATP [cytosol] + Water [cytosol] + hydrogenphosphate [periplasm] → ADP [cytosol] + proton [cytosol] + 2 hydrogenphosphate [cytosol]. phosphate transport via ABC system, periplasmatic, no gene assigned.
- proton [periplasm] + hydrogenphosphate [periplasm] → proton [cytosol] + hydrogenphosphate [cytosol]. PIt6b irreversible, periplasmatic, no gene assigned.
- 3 Sodium [periplasm] + hydrogenphosphate [periplasm] → 3 Sodium [cytosol] + hydrogenphosphate [cytosol]. PIt7ir, periplasmatic, no gene assigned.
- hydrogenphosphate [extracellular space] ⇌ hydrogenphosphate [periplasm]. hydrogenphosphate diffusion extracellular to periplasm, no gene assigned.
- (R)-Pantothenate [extracellular space] ⇌ (R)-Pantothenate [periplasm]. (R)-Pantothenate diffusion extracellular to periplasm, no gene assigned.
- Sodium [periplasm] + (R)-Pantothenate [periplasm] → Sodium [cytosol] + (R)-Pantothenate [cytosol]. Pantothenate sodium symporter, periplasmatic, no gene assigned.
- proton [cytosol] + Diphosphate [cytosol] → proton [periplasm] + Diphosphate [periplasm]. Diphosphate export via proton symport, periplasmatic, no gene assigned.
- Diphosphate [extracellular space] ⇌ Diphosphate [periplasm]. Diphosphate diffusion extracellular to periplasm, no gene assigned.
- L-proline [extracellular space] ⇌ L-proline [periplasm]. L-proline diffusion extracellular to periplasm, no gene assigned.
- L-proline [periplasm] ⇌ L-proline [cytosol]. Transport of Proline via Pat4, periplasmatic, no gene assigned.
- ATP [cytosol] + Water [cytosol] + L-proline [periplasm] → ADP [cytosol] + proton [cytosol] + hydrogenphosphate [cytosol] + L-proline [cytosol]. L-proline transport via ABC system, periplasmatic, no gene assigned.
- proton [periplasm] + L-proline [periplasm] → proton [cytosol] + L-proline [cytosol]. L proline transport in via proton symport, periplasmatic, no gene assigned.
- Sodium [periplasm] + L-proline [periplasm] → Sodium [cytosol] + L-proline [cytosol]. Na+/Proline-L Symporter, periplasmatic, no gene assigned.
- Riboflavin [extracellular space] ⇌ Riboflavin [periplasm]. Riboflavin diffusion extracellular to periplasm, no gene assigned.
- proton [periplasm] + Riboflavin [periplasm] ⇌ proton [cytosol] + Riboflavin [cytosol]. riboflavin transport in via proton symport reversible, periplasmatic, no gene assigned.
- Salicin [extracellular space] ⇌ Salicin [periplasm]. Salicin diffusion extracellular to periplasm, no gene assigned.
- Phosphoenolpyruvate [cytosol] + Salicin [periplasm] → Pyruvate [cytosol] + Salicin 6-phosphate [cytosol]. salicin transport via PEP:Pyr PTS, periplasmatic, no gene assigned.
- D-glucitol [extracellular space] ⇌ D-glucitol [periplasm]. D-glucitol diffusion extracellular to periplasm, no gene assigned.
- Phosphoenolpyruvate [cytosol] + D-glucitol [periplasm] → Pyruvate [cytosol] + D-Sorbitol 6-phosphate [cytosol]. D sorbitol transport via PEPPyr PTS, periplasmatic, no gene assigned.
- D-serine [extracellular space] ⇌ D-serine [periplasm]. D-serine diffusion extracellular to periplasm, no gene assigned.
- proton [periplasm] + D-serine [periplasm] ⇌ proton [cytosol] + D-serine [cytosol]. d_Serine transport via proton symport, periplasmatic, no gene assigned.
- L-serine [extracellular space] ⇌ L-serine [periplasm]. L-serine diffusion extracellular to periplasm, no gene assigned.
- proton [periplasm] + L-serine [periplasm] ⇌ proton [cytosol] + L-serine [cytosol]. L-serine reversible transport via proton symport, periplasmatic, no gene assigned.
- sulfate [extracellular space] ⇌ sulfate [periplasm]. sulfate diffusion extracellular to periplasm, no gene assigned.
- proton [periplasm] + sulfate [periplasm] ⇌ proton [cytosol] + sulfate [cytosol]. sulfate transport in via proton symport, periplasmatic, no gene assigned.
- ATP [cytosol] + Water [cytosol] + sulfate [periplasm] → ADP [cytosol] + proton [cytosol] + hydrogenphosphate [cytosol] + sulfate [cytosol]. sulfate transport via ABC system, periplasmatic (EC 3.6.3.25), no gene assigned.
- Spermidine [extracellular space] ⇌ Spermidine [periplasm]. Spermidine diffusion extracellular to periplasm, no gene assigned.
- ATP [cytosol] + Water [cytosol] + Spermidine [periplasm] → ADP [cytosol] + proton [cytosol] + hydrogenphosphate [cytosol] + Spermidine [cytosol]. spermidine transport via ABC system, periplasmatic (EC 3.6.3.31), no gene assigned.
- Succinate [extracellular space] ⇌ Succinate [periplasm]. Succinate diffusion extracellular to periplasm, no gene assigned.
- 2 proton [periplasm] + Succinate [periplasm] → 2 proton [cytosol] + Succinate [cytosol]. succinate transport via proton symport (2 H), periplasmatic, no gene assigned.
- Succinate [cytosol] ⇌ Succinate [periplasm]. Succinate transport via diffusion, periplasmatic, no gene assigned.
- Sucrose [extracellular space] ⇌ Sucrose [periplasm]. Sucrose diffusion extracellular to periplasm, no gene assigned.
- Phosphoenolpyruvate [cytosol] + Sucrose [periplasm] → Pyruvate [cytosol] + Sucrose 6-phosphate [cytosol]. sucrose transport via PEP:Pyr PTS, periplasmatic, no gene assigned.
- sulfoacetate [extracellular space] ⇌ sulfoacetate [periplasm]. sulfoacetate diffusion extracellular to periplasm, no gene assigned.
- ATP [cytosol] + Water [cytosol] + sulfoacetate [periplasm] → ADP [cytosol] + proton [cytosol] + hydrogenphosphate [cytosol] + sulfoacetate [cytosol]. sulfoacetate transport via ABC system, periplasmatic, no gene assigned.
- Taurine [extracellular space] ⇌ Taurine [periplasm]. Taurine diffusion extracellular to periplasm, no gene assigned.
- ATP [cytosol] + Water [cytosol] + Taurine [periplasm] → ADP [cytosol] + proton [cytosol] + hydrogenphosphate [cytosol] + Taurine [cytosol]. taurine transport via ABC system, periplasmatic (EC 3.6.3.36), no gene assigned.
- Thiamin [extracellular space] ⇌ Thiamin [periplasm]. Thiamin diffusion extracellular to periplasm, no gene assigned.
- proton [cytosol] + Thiamin [periplasm] ⇌ proton [periplasm] + Thiamin [cytosol]. Thiamine Transport in via Proton Antiport, periplasmatic, no gene assigned.
- Trehalose [extracellular space] ⇌ Trehalose [periplasm]. Trehalose diffusion extracellular to periplasm, no gene assigned.
- Phosphoenolpyruvate [cytosol] + Trehalose [periplasm] → Pyruvate [cytosol] + alpha,alpha-Trehalose 6-phosphate [cytosol]. trehalose transport via PEP:Pyr PTS, periplasmatic (EC 2.7.1.69), no gene assigned.
- L-tryptophan [extracellular space] ⇌ L-tryptophan [periplasm]. L-tryptophan diffusion extracellular to periplasm, no gene assigned.
- proton [periplasm] + L-tryptophan [periplasm] ⇌ proton [cytosol] + L-tryptophan [cytosol]. L-tryptophan reversible transport via proton symport, periplasmatic, no gene assigned.
- thiosulfate(2-) [extracellular space] ⇌ thiosulfate(2-) [periplasm]. thiosulfate(2-) diffusion extracellular to periplasm, no gene assigned.
- ATP [cytosol] + Water [cytosol] + thiosulfate(2-) [periplasm] → ADP [cytosol] + proton [cytosol] + hydrogenphosphate [cytosol] + thiosulfate(2-) [cytosol]. thiosulfate transport via ABC system, periplasmatic (EC 3.6.3.25), no gene assigned.
- tetradecanoate (n-C14:0) [extracellular space] ⇌ tetradecanoate (n-C14:0) [periplasm]. tetradecanoate (n-C14:0) diffusion extracellular to periplasm, no gene assigned.
- proton [periplasm] + tetradecanoate (n-C14:0) [periplasm] → proton [cytosol] + tetradecanoate (n-C14:0) [cytosol]. Tetradecanoate transport via proton symport, periplasmatic, no gene assigned.
- L-tyrosine [extracellular space] ⇌ L-tyrosine [periplasm]. L-tyrosine diffusion extracellular to periplasm, no gene assigned.
- proton [periplasm] + L-tyrosine [periplasm] ⇌ proton [cytosol] + L-tyrosine [cytosol]. L-tyrosine reversible transport via proton symport, periplasmatic, no gene assigned.
- uracil [extracellular space] ⇌ uracil [periplasm]. uracil diffusion extracellular to periplasm, no gene assigned.
- proton [periplasm] + uracil [periplasm] → proton [cytosol] + uracil [cytosol]. uracil transport in via proton symport, periplasmatic, no gene assigned.
- L-valine [extracellular space] ⇌ L-valine [periplasm]. L-valine diffusion extracellular to periplasm, no gene assigned.
- proton [periplasm] + L-valine [periplasm] ⇌ proton [cytosol] + L-valine [cytosol]. L-valine reversible transport via proton symport, periplasmatic, no gene assigned.
- Xanthine [extracellular space] ⇌ Xanthine [periplasm]. Xanthine diffusion extracellular to periplasm, no gene assigned.
- proton [periplasm] + Xanthine [periplasm] → proton [cytosol] + Xanthine [cytosol]. xanthine transport in via proton symport, periplasmatic, no gene assigned.